1035195.3 (emmamglass/ProbioticsAndWomensHealth): Biotin metabolism
Organism: Corynebacterium durum F0235
4 reactions and 4 genes.
The model file names no subsystems; reactions are grouped by the subsystem or pathway that their identifiers have in BiGG, VMH, KEGG or MetaCyc, so a group may be only a fragment of its pathway.
Identifiers like caqu:CAQU_06065 are KEGG genes, often of other species, which seem to stand in for this genome's matching genes.

reaction | equation | compartment | EC | gene rule | PMID
7,8-diaminonanoate transaminase | 8-Amino-7-oxononanoate + S-Adenosyl-L-methionine <=> S-Adenosyl-4-methylthio-2-oxobutanoate + 7-8-Diaminononanoate | cytosol | 2.6.1.62 | caqu:CAQU_06065 | -
7,8-Diaminononanoate:carbon-dioxide cyclo-ligase | CO2 + 7-8-Diaminononanoate + ATP => Dethiobiotin + ADP + Phosphate + 3 H+ | cytosol | 6.3.3.3 | caqu:CAQU_06070 or sgl:SG1466 | -
Biotin:CoA ligase (AMP-forming) | BIOT + ATP => Biotinyl-5-AMP + PPi | cytosol | 6.2.1.11, 6.3.4.10, 6.3.4.11 | cds:CDC7B_0616 | -
Biotinyl-5'-AMP:apo-[carboxylase] ligase (AMP-forming) | Apo-[carboxylase] + Biotinyl-5-AMP <=> AMP + 2 H+ + Holo-[carboxylase] | cytosol | 6.3.4.10, 6.3.4.11, 6.3.4.15 | cds:CDC7B_0616 | -

Genes: caqu:CAQU_06070, sgl:SG1466, caqu:CAQU_06065, cds:CDC7B_0616